Selenocompound metabolism in Bifidobacteriaceae bacterium NR043
Subsystem of 2676753.3 (emmamglass/bacterialvaginosis_interactions), a genome-scale metabolic model of Bifidobacteriaceae bacterium NR043. It holds 4 reactions and 11 genes.
The model file names no subsystems; reactions are grouped by the subsystem or pathway that their identifiers have in BiGG, VMH, KEGG or MetaCyc, so a group may be only a fragment of its pathway.
Gene identifiers with a prefix, such as sfu:Sfum_3874, appear to be sequence matches in KEGG and can belong to other species.

1. Hydrogen selenide:NADP+ oxidoreductase, EC 1.8.1.-, 1.8.1.9
   Selenite + 3 NADPH + 4 H+ ⇌ Selenide + 3 H2O + 3 NADP  (cytosol)
   Genes: mter:4434518_02166 or sfu:Sfum_3874 or gva:HMPREF0424_0054 or fll:EI427_00450

2. methaneselenol:NADP+ oxidoreductase, EC 1.8.1.9
   Methylselenic acid + 2 NADPH + 3 H+ ⇌ Methaneselenol + 2 H2O + 2 NADP  (cytosol)
   Genes: mter:4434518_02166 or sfu:Sfum_3874 or gva:HMPREF0424_0054 or fll:EI427_00450

3. ATP:selenate adenylyltransferase, EC 2.7.7.4
   Selenate + ATP ⇌ PPi + Adenylylselenate  (cytosol)
   Genes: abq:ABAZ39_06030 or pmob:HG718_01310 or rpe:RPE_1761 or rpd:RPD_1153 or gak:X907_0578

4. 5-methyltetrahydropteroyltri-L-glutamate:L-selenohomocysteine Se-methyltransferase, EC 2.1.1.13, 2.1.1.14
   5-Methyltetrahydropteroyltri-L-glutamate + Selenohomocysteine ⇌ Tetrahydropteroyltri-L-glutamate + Selenomethionine  (cytosol)
   Genes: daa:AKL17_2636 or gva:HMPREF0424_0934

Genes: mter:4434518_02166, sfu:Sfum_3874, gva:HMPREF0424_0054, fll:EI427_00450, abq:ABAZ39_06030, pmob:HG718_01310, rpe:RPE_1761, rpd:RPD_1153, gak:X907_0578, daa:AKL17_2636, gva:HMPREF0424_0934